One subsystem of Path2Models BMID000000142811, a genome-scale metabolic model of Chlamydia trachomatis L2/434/Bu(f): 1 reaction and 1 gene.
The model assigns no subsystems; reactions are grouped by the KEGG pathway of their KEGG reaction, so a group may be only a fragment of its pathway. Arrows are two-way because the pipeline did not curate directions.

- D-xylulose 5-phosphate(2-) <-> D-ribulose 5-phosphate(2-) in the intracellular. D-Ribulose-5-phosphate 3-epimerase (EC 5.1.3.1), encoded by MetaCyc_GJU4_125_MONOMER.

Subsystem: Pentose and glucuronate interconversions